formaldehyde assimilation III (dihydroxyacetone cycle) in Holdemania filiformis DSM 12042
Subsystem of Generated by homology with MetaCyc database (JunGeng/Microbiota-D3), a genome-scale metabolic model of Holdemania filiformis DSM 12042. It holds 8 reactions and 8 genes.

- beta-D-fructose 1,6-bisphosphate ⇌ glycerone phosphate + D-glyceraldehyde 3-phosphate in the system. fructose-bisphosphate aldolase;fructose-1,6-bisphosphate aldolase;D-fructose-1,6-bisphosphate D-glyceraldehyde-3-phosphate-lyase (glycerone-phosphate-forming);fructose bisphosphate aldolase;D-fructose 1,6-bisphosphate aldolase (EC 4.1.2.13), encoded by WP_006058291.1.
- D-glyceraldehyde 3-phosphate ⇌ glycerone phosphate in the system. triose phosphate isomerase;D-glyceraldehyde-3-phosphate aldose-ketose-isomerase;triosephosphate isomerase;triose-phosphate isomerase (EC 5.3.1.1), encoded by WP_006057614.1.
- D-glyceraldehyde 3-phosphate + NAD+ + phosphate ⇌ 3-phospho-D-glyceroyl-phosphate + NADH + H+ in the system. glyceraldehyde-3-phosphate dehydrogenase;NAD-dependent glyceraldehyde-3-phosphate dehydrogenase;NAD+-dependent glyceraldehyde-3-phosphate dehydrogenase;glyceraldehyde 3-phosphate dehydrogenase (EC 1.2.1.12), encoded by WP_006057390.1.
- ATP + 3-phospho-D-glycerate ⇌ ADP + 3-phospho-D-glyceroyl-phosphate in the system. phosphoglycerate kinase;3-phosphoglycerate kinase (EC 2.7.2.3), encoded by WP_006057613.1.
- D-erythrose 4-phosphate + D-xylulose 5-phosphate ⇌ beta-D-fructofuranose 6-phosphate + D-glyceraldehyde 3-phosphate in the system. transketolase;D-fructose 6-phosphate:D-glyceraldehyde-3-phosphate glycolaldehydetransferase (EC 2.2.1.1), encoded by WP_006058188.1 or WP_006059247.1.
- Sedoheptulose7-phosphate + D-glyceraldehyde 3-phosphate ⇌ ribose-5-phosphate + D-xylulose 5-phosphate in the system. transketolase;sedoheptulose-7-phosphate:D-glyceraldehyde-3-phosphate glycoaldehyde transferase (EC 2.2.1.1), encoded by WP_006058188.1 or WP_006059247.1.
- ribose-5-phosphate ⇌ D-ribulose 5-phosphate in the system. ribose-5-phosphate isomerase;ribose-5-phosphate isomerase A;ribose 5-phosphate isomerase (EC 5.3.1.6), encoded by WP_006057966.1.
- D-ribulose 5-phosphate ⇌ D-xylulose 5-phosphate in the system. ribulose-phosphate 3-epimerase;ribulose phosphate 3-epimerase;pentose-5-phosphate 3-epimerase (EC 5.1.3.1), encoded by WP_006058947.1.